sMtb2.0 (guisantagui/thesisRepo): Ubiquinone and other terpenoid-quinone biosynthesis
Organism: Mycobacterium tuberculosis H37Rv
3 reactions and 1 gene.

reaction | equation | compartment | EC | gene rule | PMID
MEND1 | 2-Oxoglutarate + Isochorismate ⇌ CO2 + 2-Succinyl-5-enolpyruvyl-6-hydroxy-3-cyclohexene-1-carboxylate | cytoplasm | 2.2.1.9 | menD | -
MEND2 | 2-Succinyl-5-enolpyruvyl-6-hydroxy-3-cyclohexene-1-carboxylate ⇌ Pyruvate + (1R,6R)-6-Hydroxy-2-succinylcylohexa-2,4-diene-1-carboxylate | cytoplasm | 4.2.99.20 | menD | -
OSB | (1R,6R)-6-Hydroxy-2-succinylcylohexa-2,4-diene-1-carboxylate → H2O + 2-Succinylbenzoate | cytoplasm | 4.2.1.113 | - | -